# Metabolic pathways - Serratia sarumanii (part 1 of 9)
KEGG pathway ssar01100
Organism: Serratia sarumanii (Prokaryotes > Bacteria > Enterobacteria > Serratia)
Projected from a reference pathway through KEGG orthologs, so not all of it need apply to this organism.
Only part of this genome's gene assignments is listed here.
Class: Pathway map

Fatty acid biosynthesis, elongation (module M00083, complete in this genome)
(1) Acetyl-[acyl-carrier protein] + Malonyl-[acyl-carrier protein] <=> Acetoacetyl-[acp]. Acetyl-[acyl-carrier protein] + Malonyl-[acyl-carrier protein] <=> Acetoacetyl-[acp] + CO2 + Acyl-carrier protein (R04355, EC 2.3.1.179, 2.3.1.41). Catalysed by 3-oxoacyl-[acyl-carrier-protein] synthase I: fabB (SSARUM_003342); 3-oxoacyl-[acyl-carrier-protein] synthase II: fabF (SSARUM_001701), fabF (SSARUM_001836), SSARUM_003848.
(2) Acetoacetyl-[acp] <=> (3R)-3-Hydroxybutanoyl-[acyl-carrier protein]. (3R)-3-Hydroxybutanoyl-[acyl-carrier protein] + NADP+ <=> Acetoacetyl-[acp] + NADPH + H+ (R04533, EC 1.1.1.100). Catalysed by 3-oxoacyl-[acyl-carrier protein] reductase: SSARUM_000545, fabG (SSARUM_001834), SSARUM_002258, SSARUM_002939, SSARUM_003707, SSARUM_004303.
(3) (3R)-3-Hydroxybutanoyl-[acyl-carrier protein] <=> But-2-enoyl-[acyl-carrier protein]. (3R)-3-Hydroxybutanoyl-[acyl-carrier protein] <=> But-2-enoyl-[acyl-carrier protein] + H2O (R04428, EC 4.2.1.59). Catalysed by 3-hydroxyacyl-[acyl-carrier protein] dehydratase / trans-2-decenoyl-[acyl-carrier protein] isomerase: fabA (SSARUM_001703); 3-hydroxyacyl-[acyl-carrier-protein] dehydratase: fabZ (SSARUM_002307), fabZ (SSARUM_003761).
(4) But-2-enoyl-[acyl-carrier protein] <=> Butyryl-[acp]. Butyryl-[acp] + NAD+ <=> But-2-enoyl-[acyl-carrier protein] + NADH + H+ (R04429, EC 1.3.1.9). Catalysed by enoyl-[acyl-carrier protein] reductase / trans-2-enoyl-CoA reductase (NAD+): SSARUM_001883.
(5) Butyryl-[acp] + Malonyl-[acyl-carrier protein] <=> 3-Oxohexanoyl-[acp]. Butyryl-[acp] + Malonyl-[acyl-carrier protein] <=> 3-Oxohexanoyl-[acp] + CO2 + Acyl-carrier protein (R04952, EC 2.3.1.179, 2.3.1.41). Catalysed by 3-oxoacyl-[acyl-carrier-protein] synthase I: fabB; 3-oxoacyl-[acyl-carrier-protein] synthase II: fabF, SSARUM_003848.
(6) 3-Oxohexanoyl-[acp] <=> (3R)-3-Hydroxyhexanoyl-[acyl-carrier protein]. (3R)-3-Hydroxyhexanoyl-[acyl-carrier protein] + NADP+ <=> 3-Oxohexanoyl-[acp] + NADPH + H+ (R04953, EC 1.1.1.100). Catalysed by 3-oxoacyl-[acyl-carrier protein] reductase: SSARUM_000545, fabG, SSARUM_002258, SSARUM_002939, SSARUM_003707, SSARUM_004303.
(7) (3R)-3-Hydroxyhexanoyl-[acyl-carrier protein] <=> trans-Hex-2-enoyl-[acp]. (3R)-3-Hydroxyhexanoyl-[acyl-carrier protein] <=> trans-Hex-2-enoyl-[acp] + H2O (R04954, EC 4.2.1.59). Catalysed by 3-hydroxyacyl-[acyl-carrier protein] dehydratase / trans-2-decenoyl-[acyl-carrier protein] isomerase: fabA; 3-hydroxyacyl-[acyl-carrier-protein] dehydratase: fabZ.
(8) trans-Hex-2-enoyl-[acp] <=> Hexanoyl-[acp]. Hexanoyl-[acp] + NAD+ <=> trans-Hex-2-enoyl-[acp] + NADH + H+ (R04955, EC 1.3.1.9). Catalysed by enoyl-[acyl-carrier protein] reductase / trans-2-enoyl-CoA reductase (NAD+): SSARUM_001883.
(9) Hexanoyl-[acp] + Malonyl-[acyl-carrier protein] <=> 3-Oxooctanoyl-[acp]. Hexanoyl-[acp] + Malonyl-[acyl-carrier protein] <=> 3-Oxooctanoyl-[acp] + CO2 + Acyl-carrier protein (R04957, EC 2.3.1.179, 2.3.1.41). Catalysed by 3-oxoacyl-[acyl-carrier-protein] synthase I: fabB; 3-oxoacyl-[acyl-carrier-protein] synthase II: fabF, SSARUM_003848.
(10) 3-Oxooctanoyl-[acp] <=> (3R)-3-Hydroxyoctanoyl-[acyl-carrier protein]. (3R)-3-Hydroxyoctanoyl-[acyl-carrier protein] + NADP+ <=> 3-Oxooctanoyl-[acp] + NADPH + H+ (R04536, EC 1.1.1.100). Catalysed by 3-oxoacyl-[acyl-carrier protein] reductase: SSARUM_000545, fabG, SSARUM_002258, SSARUM_002939, SSARUM_003707, SSARUM_004303.
(11) (3R)-3-Hydroxyoctanoyl-[acyl-carrier protein] <=> trans-Oct-2-enoyl-[acp]. (3R)-3-Hydroxyoctanoyl-[acyl-carrier protein] <=> trans-Oct-2-enoyl-[acp] + H2O (R04537, EC 4.2.1.59). Catalysed by 3-hydroxyacyl-[acyl-carrier protein] dehydratase / trans-2-decenoyl-[acyl-carrier protein] isomerase: fabA; 3-hydroxyacyl-[acyl-carrier-protein] dehydratase: fabZ.
(12) trans-Oct-2-enoyl-[acp] <=> Octanoyl-[acp]. Octanoyl-[acp] + NAD+ <=> trans-Oct-2-enoyl-[acp] + NADH + H+ (R04958, EC 1.3.1.9). Catalysed by enoyl-[acyl-carrier protein] reductase / trans-2-enoyl-CoA reductase (NAD+): SSARUM_001883.
(13) Octanoyl-[acp] + Malonyl-[acyl-carrier protein] <=> 3-Oxodecanoyl-[acp]. Octanoyl-[acp] + Malonyl-[acyl-carrier protein] <=> 3-Oxodecanoyl-[acp] + CO2 + Acyl-carrier protein (R04960, EC 2.3.1.179, 2.3.1.41). Catalysed by 3-oxoacyl-[acyl-carrier-protein] synthase I: fabB; 3-oxoacyl-[acyl-carrier-protein] synthase II: fabF, SSARUM_003848.
(14) 3-Oxodecanoyl-[acp] <=> (3R)-3-Hydroxydecanoyl-[acyl-carrier protein]. (3R)-3-Hydroxydecanoyl-[acyl-carrier protein] + NADP+ <=> 3-Oxodecanoyl-[acp] + NADPH (R04534, EC 1.1.1.100). Catalysed by 3-oxoacyl-[acyl-carrier protein] reductase: SSARUM_000545, fabG, SSARUM_002258, SSARUM_002939, SSARUM_003707, SSARUM_004303.
(15) (3R)-3-Hydroxydecanoyl-[acyl-carrier protein] <=> trans-Dec-2-enoyl-[acp]. (3R)-3-Hydroxydecanoyl-[acyl-carrier protein] <=> trans-Dec-2-enoyl-[acp] + H2O (R04535, EC 4.2.1.59). Catalysed by 3-hydroxyacyl-[acyl-carrier protein] dehydratase / trans-2-decenoyl-[acyl-carrier protein] isomerase: fabA; 3-hydroxyacyl-[acyl-carrier-protein] dehydratase: fabZ.
(16) trans-Dec-2-enoyl-[acp] <=> Decanoyl-[acp]. Decanoyl-[acp] + NAD+ <=> trans-Dec-2-enoyl-[acp] + NADH + H+ (R04961, EC 1.3.1.9). Catalysed by enoyl-[acyl-carrier protein] reductase / trans-2-enoyl-CoA reductase (NAD+): SSARUM_001883.
(17) Decanoyl-[acp] + Malonyl-[acyl-carrier protein] <=> 3-Oxododecanoyl-[acp]. Decanoyl-[acp] + Malonyl-[acyl-carrier protein] <=> 3-Oxododecanoyl-[acp] + CO2 + Acyl-carrier protein (R04963, EC 2.3.1.179, 2.3.1.41). Catalysed by 3-oxoacyl-[acyl-carrier-protein] synthase I: fabB; 3-oxoacyl-[acyl-carrier-protein] synthase II: fabF, SSARUM_003848.
(18) 3-Oxododecanoyl-[acp] <=> (3R)-3-Hydroxydodecanoyl-[acyl-carrier protein]. (3R)-3-Hydroxydodecanoyl-[acyl-carrier protein] + NADP+ <=> 3-Oxododecanoyl-[acp] + NADPH + H+ (R04964, EC 1.1.1.100). Catalysed by 3-oxoacyl-[acyl-carrier protein] reductase: SSARUM_000545, fabG, SSARUM_002258, SSARUM_002939, SSARUM_003707, SSARUM_004303.
(19) (3R)-3-Hydroxydodecanoyl-[acyl-carrier protein] <=> trans-Dodec-2-enoyl-[acp]. (3R)-3-Hydroxydodecanoyl-[acyl-carrier protein] <=> trans-Dodec-2-enoyl-[acp] + H2O (R04965, EC 4.2.1.59). Catalysed by 3-hydroxyacyl-[acyl-carrier protein] dehydratase / trans-2-decenoyl-[acyl-carrier protein] isomerase: fabA; 3-hydroxyacyl-[acyl-carrier-protein] dehydratase: fabZ.
(20) trans-Dodec-2-enoyl-[acp] <=> Dodecanoyl-[acyl-carrier protein]. Dodecanoyl-[acyl-carrier protein] + NAD+ <=> trans-Dodec-2-enoyl-[acp] + NADH + H+ (R04724, EC 1.3.1.9). Catalysed by enoyl-[acyl-carrier protein] reductase / trans-2-enoyl-CoA reductase (NAD+): SSARUM_001883.
(21) Dodecanoyl-[acyl-carrier protein] + Malonyl-[acyl-carrier protein] <=> 3-Oxotetradecanoyl-[acp]. Dodecanoyl-[acyl-carrier protein] + Malonyl-[acyl-carrier protein] <=> 3-Oxotetradecanoyl-[acp] + CO2 + Acyl-carrier protein (R04726, EC 2.3.1.179, 2.3.1.41). Catalysed by 3-oxoacyl-[acyl-carrier-protein] synthase I: fabB; 3-oxoacyl-[acyl-carrier-protein] synthase II: fabF, SSARUM_003848.
(22) 3-Oxotetradecanoyl-[acp] <=> (3R)-3-Hydroxytetradecanoyl-[acyl-carrier protein]. (3R)-3-Hydroxytetradecanoyl-[acyl-carrier protein] + NADP+ <=> 3-Oxotetradecanoyl-[acp] + NADPH + H+ (R04566, EC 1.1.1.100). Catalysed by 3-oxoacyl-[acyl-carrier protein] reductase: SSARUM_000545, fabG, SSARUM_002258, SSARUM_002939, SSARUM_003707, SSARUM_004303.
(23) (3R)-3-Hydroxytetradecanoyl-[acyl-carrier protein] <=> trans-Tetradec-2-enoyl-[acp]. (3R)-3-Hydroxytetradecanoyl-[acyl-carrier protein] <=> trans-Tetradec-2-enoyl-[acp] + H2O (R04568, EC 4.2.1.59). Catalysed by 3-hydroxyacyl-[acyl-carrier protein] dehydratase / trans-2-decenoyl-[acyl-carrier protein] isomerase: fabA; 3-hydroxyacyl-[acyl-carrier-protein] dehydratase: fabZ.
(24) trans-Tetradec-2-enoyl-[acp] <=> Tetradecanoyl-[acp]. Tetradecanoyl-[acp] + NAD+ <=> trans-Tetradec-2-enoyl-[acp] + NADH + H+ (R04966, EC 1.3.1.9). Catalysed by enoyl-[acyl-carrier protein] reductase / trans-2-enoyl-CoA reductase (NAD+): SSARUM_001883.
(25) Tetradecanoyl-[acp] + Malonyl-[acyl-carrier protein] <=> 3-Oxohexadecanoyl-[acp]. Tetradecanoyl-[acp] + Malonyl-[acyl-carrier protein] <=> 3-Oxohexadecanoyl-[acp] + CO2 + Acyl-carrier protein (R04968, EC 2.3.1.179, 2.3.1.41). Catalysed by 3-oxoacyl-[acyl-carrier-protein] synthase I: fabB; 3-oxoacyl-[acyl-carrier-protein] synthase II: fabF, SSARUM_003848.
(26) 3-Oxohexadecanoyl-[acp] <=> (3R)-3-Hydroxypalmitoyl-[acyl-carrier protein]. (3R)-3-Hydroxypalmitoyl-[acyl-carrier protein] + NADP+ <=> 3-Oxohexadecanoyl-[acp] + NADPH + H+ (R04543, EC 1.1.1.100). Catalysed by 3-oxoacyl-[acyl-carrier protein] reductase: SSARUM_000545, fabG, SSARUM_002258, SSARUM_002939, SSARUM_003707, SSARUM_004303.
(27) (3R)-3-Hydroxypalmitoyl-[acyl-carrier protein] <=> trans-Hexadec-2-enoyl-[acp]. (3R)-3-Hydroxypalmitoyl-[acyl-carrier protein] <=> trans-Hexadec-2-enoyl-[acp] + H2O (R04544, EC 4.2.1.59). Catalysed by 3-hydroxyacyl-[acyl-carrier protein] dehydratase / trans-2-decenoyl-[acyl-carrier protein] isomerase: fabA; 3-hydroxyacyl-[acyl-carrier-protein] dehydratase: fabZ.
(28) trans-Hexadec-2-enoyl-[acp] <=> Hexadecanoyl-[acp]. Hexadecanoyl-[acp] + NAD+ <=> trans-Hexadec-2-enoyl-[acp] + NADH + H+ (R04969, EC 1.3.1.9). Catalysed by enoyl-[acyl-carrier protein] reductase / trans-2-enoyl-CoA reductase (NAD+): SSARUM_001883.

beta-Oxidation (module M00087, complete in this genome)
(1) Palmitoyl-CoA <=> trans-Hexadec-2-enoyl-CoA. Palmitoyl-CoA + FAD <=> trans-Hexadec-2-enoyl-CoA + FADH2 (R01279, EC 1.3.99.-). Catalysed by acyl-CoA dehydrogenase: fadE (SSARUM_000828).
(2) trans-Hexadec-2-enoyl-CoA <=> (S)-3-Hydroxyhexadecanoyl-CoA. (S)-3-Hydroxyhexadecanoyl-CoA <=> trans-Hexadec-2-enoyl-CoA + H2O (R04738, EC 4.2.1.17). Catalysed by enoyl-CoA hydratase: SSARUM_002992; 3-hydroxyacyl-CoA dehydrogenase / enoyl-CoA hydratase / 3-hydroxybutyryl-CoA epimerase: fadJ (SSARUM_003352); 3-hydroxyacyl-CoA dehydrogenase / enoyl-CoA hydratase / 3-hydroxybutyryl-CoA epimerase / enoyl-CoA isomerase: fadB (SSARUM_000218).
(3) (S)-3-Hydroxyhexadecanoyl-CoA <=> 3-Oxopalmitoyl-CoA. (S)-3-Hydroxyhexadecanoyl-CoA + NAD+ <=> 3-Oxopalmitoyl-CoA + NADH + H+ (R04737, EC 1.1.1.35). Catalysed by 3-hydroxyacyl-CoA dehydrogenase / enoyl-CoA hydratase / 3-hydroxybutyryl-CoA epimerase: fadJ; 3-hydroxyacyl-CoA dehydrogenase / enoyl-CoA hydratase / 3-hydroxybutyryl-CoA epimerase / enoyl-CoA isomerase: fadB.
(4) 3-Oxopalmitoyl-CoA <=> Tetradecanoyl-CoA + Acetyl-CoA. Tetradecanoyl-CoA + Acetyl-CoA <=> CoA + 3-Oxopalmitoyl-CoA (R03991, EC 2.3.1.16). Catalysed by acetyl-CoA acyltransferase: fadA (SSARUM_000217), fadI (SSARUM_003353).
(5) Tetradecanoyl-CoA <=> trans-Tetradec-2-enoyl-CoA. Tetradecanoyl-CoA + FAD <=> trans-Tetradec-2-enoyl-CoA + FADH2 (R03990, EC 1.3.99.-). Catalysed by acyl-CoA dehydrogenase: fadE.
(6) trans-Tetradec-2-enoyl-CoA <=> (S)-3-Hydroxytetradecanoyl-CoA. (S)-3-Hydroxytetradecanoyl-CoA <=> trans-Tetradec-2-enoyl-CoA + H2O (R04740, EC 4.2.1.17). Catalysed by enoyl-CoA hydratase: SSARUM_002992; 3-hydroxyacyl-CoA dehydrogenase / enoyl-CoA hydratase / 3-hydroxybutyryl-CoA epimerase: fadJ; 3-hydroxyacyl-CoA dehydrogenase / enoyl-CoA hydratase / 3-hydroxybutyryl-CoA epimerase / enoyl-CoA isomerase: fadB.
(7) (S)-3-Hydroxytetradecanoyl-CoA <=> 3-Oxotetradecanoyl-CoA. (S)-3-Hydroxytetradecanoyl-CoA + NAD+ <=> 3-Oxotetradecanoyl-CoA + NADH (R04739, EC 1.1.1.35). Catalysed by 3-hydroxyacyl-CoA dehydrogenase / enoyl-CoA hydratase / 3-hydroxybutyryl-CoA epimerase: fadJ; 3-hydroxyacyl-CoA dehydrogenase / enoyl-CoA hydratase / 3-hydroxybutyryl-CoA epimerase / enoyl-CoA isomerase: fadB.
(8) 3-Oxotetradecanoyl-CoA <=> Lauroyl-CoA + Acetyl-CoA. Lauroyl-CoA + Acetyl-CoA <=> CoA + 3-Oxotetradecanoyl-CoA (R03858, EC 2.3.1.16). Catalysed by acetyl-CoA acyltransferase: fadA, fadI.
(9) Lauroyl-CoA <=> 2-trans-Dodecenoyl-CoA. Lauroyl-CoA + FAD <=> 2-trans-Dodecenoyl-CoA + FADH2 (R03857, EC 1.3.99.-). Catalysed by acyl-CoA dehydrogenase: fadE.
(10) 2-trans-Dodecenoyl-CoA <=> (S)-3-Hydroxydodecanoyl-CoA. (S)-3-Hydroxydodecanoyl-CoA <=> 2-trans-Dodecenoyl-CoA + H2O (R04170, EC 4.2.1.17). Catalysed by enoyl-CoA hydratase: SSARUM_002992; 3-hydroxyacyl-CoA dehydrogenase / enoyl-CoA hydratase / 3-hydroxybutyryl-CoA epimerase: fadJ; 3-hydroxyacyl-CoA dehydrogenase / enoyl-CoA hydratase / 3-hydroxybutyryl-CoA epimerase / enoyl-CoA isomerase: fadB.
(11) (S)-3-Hydroxydodecanoyl-CoA <=> 3-Oxododecanoyl-CoA. (S)-3-Hydroxydodecanoyl-CoA + NAD+ <=> 3-Oxododecanoyl-CoA + NADH + H+ (R04741, EC 1.1.1.35). Catalysed by 3-hydroxyacyl-CoA dehydrogenase / enoyl-CoA hydratase / 3-hydroxybutyryl-CoA epimerase: fadJ; 3-hydroxyacyl-CoA dehydrogenase / enoyl-CoA hydratase / 3-hydroxybutyryl-CoA epimerase / enoyl-CoA isomerase: fadB.
(12) 3-Oxododecanoyl-CoA <=> Decanoyl-CoA + Acetyl-CoA. Decanoyl-CoA + Acetyl-CoA <=> CoA + 3-Oxododecanoyl-CoA (R04742, EC 2.3.1.16). Catalysed by acetyl-CoA acyltransferase: fadA, fadI.
(13) Decanoyl-CoA <=> trans-Dec-2-enoyl-CoA. Decanoyl-CoA + FAD <=> trans-Dec-2-enoyl-CoA + FADH2 (R04754, EC 1.3.99.-). Catalysed by acyl-CoA dehydrogenase: fadE.
(14) trans-Dec-2-enoyl-CoA <=> (S)-Hydroxydecanoyl-CoA. (S)-Hydroxydecanoyl-CoA <=> trans-Dec-2-enoyl-CoA + H2O (R04744, EC 4.2.1.17). Catalysed by enoyl-CoA hydratase: SSARUM_002992; 3-hydroxyacyl-CoA dehydrogenase / enoyl-CoA hydratase / 3-hydroxybutyryl-CoA epimerase: fadJ; 3-hydroxyacyl-CoA dehydrogenase / enoyl-CoA hydratase / 3-hydroxybutyryl-CoA epimerase / enoyl-CoA isomerase: fadB.
(15) (S)-Hydroxydecanoyl-CoA <=> 3-Oxodecanoyl-CoA. Reaction R04743.
(16) 3-Oxodecanoyl-CoA <=> Octanoyl-CoA + Acetyl-CoA. Octanoyl-CoA + Acetyl-CoA <=> CoA + 3-Oxodecanoyl-CoA (R03778, EC 2.3.1.16). Catalysed by acetyl-CoA acyltransferase: fadA, fadI.
(17) Octanoyl-CoA <=> trans-Oct-2-enoyl-CoA. Octanoyl-CoA + FAD <=> trans-Oct-2-enoyl-CoA + FADH2 (R03777, EC 1.3.99.-). Catalysed by acyl-CoA dehydrogenase: fadE.
(18) trans-Oct-2-enoyl-CoA <=> (S)-3-Hydroxyoctanoyl-CoA. (S)-3-Hydroxyoctanoyl-CoA <=> trans-Oct-2-enoyl-CoA + H2O (R04746, EC 4.2.1.17). Catalysed by enoyl-CoA hydratase: SSARUM_002992; 3-hydroxyacyl-CoA dehydrogenase / enoyl-CoA hydratase / 3-hydroxybutyryl-CoA epimerase: fadJ; 3-hydroxyacyl-CoA dehydrogenase / enoyl-CoA hydratase / 3-hydroxybutyryl-CoA epimerase / enoyl-CoA isomerase: fadB.
(19) (S)-3-Hydroxyoctanoyl-CoA <=> 3-Oxooctanoyl-CoA. (S)-3-Hydroxyoctanoyl-CoA + NAD+ <=> 3-Oxooctanoyl-CoA + NADH + H+ (R04745, EC 1.1.1.35). Catalysed by 3-hydroxyacyl-CoA dehydrogenase / enoyl-CoA hydratase / 3-hydroxybutyryl-CoA epimerase: fadJ; 3-hydroxyacyl-CoA dehydrogenase / enoyl-CoA hydratase / 3-hydroxybutyryl-CoA epimerase / enoyl-CoA isomerase: fadB.
(20) 3-Oxooctanoyl-CoA <=> Hexanoyl-CoA + Acetyl-CoA. Hexanoyl-CoA + Acetyl-CoA <=> CoA + 3-Oxooctanoyl-CoA (R04747, EC 2.3.1.16). Catalysed by acetyl-CoA acyltransferase: fadA, fadI.
(21) Hexanoyl-CoA <=> trans-Hex-2-enoyl-CoA. Hexanoyl-CoA + FAD <=> trans-Hex-2-enoyl-CoA + FADH2 (R04751, EC 1.3.99.-). Catalysed by acyl-CoA dehydrogenase: fadE.
(22) trans-Hex-2-enoyl-CoA <=> (S)-Hydroxyhexanoyl-CoA. (S)-Hydroxyhexanoyl-CoA <=> trans-Hex-2-enoyl-CoA + H2O (R04749, EC 4.2.1.17). Catalysed by enoyl-CoA hydratase: SSARUM_002992; 3-hydroxyacyl-CoA dehydrogenase / enoyl-CoA hydratase / 3-hydroxybutyryl-CoA epimerase: fadJ; 3-hydroxyacyl-CoA dehydrogenase / enoyl-CoA hydratase / 3-hydroxybutyryl-CoA epimerase / enoyl-CoA isomerase: fadB.
(23) (S)-Hydroxyhexanoyl-CoA <=> 3-Oxohexanoyl-CoA. (S)-Hydroxyhexanoyl-CoA + NAD+ <=> 3-Oxohexanoyl-CoA + NADH + H+ (R04748, EC 1.1.1.35). Catalysed by 3-hydroxyacyl-CoA dehydrogenase / enoyl-CoA hydratase / 3-hydroxybutyryl-CoA epimerase: fadJ; 3-hydroxyacyl-CoA dehydrogenase / enoyl-CoA hydratase / 3-hydroxybutyryl-CoA epimerase / enoyl-CoA isomerase: fadB.
(24) 3-Oxohexanoyl-CoA <=> Butanoyl-CoA + Acetyl-CoA. Acetyl-CoA + Butanoyl-CoA <=> CoA + 3-Oxohexanoyl-CoA (R01177, EC 2.3.1.16, 2.3.1.9). Catalysed by acetyl-CoA C-acetyltransferase: SSARUM_000510; acetyl-CoA acyltransferase: fadA, fadI.
(25) Butanoyl-CoA <=> Crotonoyl-CoA. Butanoyl-CoA + FAD <=> FADH2 + Crotonoyl-CoA (R01175, EC 1.3.99.-). Catalysed by acyl-CoA dehydrogenase: fadE.
(26) Crotonoyl-CoA <=> (S)-3-Hydroxybutanoyl-CoA. (S)-3-Hydroxybutanoyl-CoA <=> Crotonoyl-CoA + H2O (R03026, EC 4.2.1.17). Catalysed by enoyl-CoA hydratase: SSARUM_002992; 3-hydroxyacyl-CoA dehydrogenase / enoyl-CoA hydratase / 3-hydroxybutyryl-CoA epimerase: fadJ; 3-hydroxyacyl-CoA dehydrogenase / enoyl-CoA hydratase / 3-hydroxybutyryl-CoA epimerase / enoyl-CoA isomerase: fadB.
(27) (S)-3-Hydroxybutanoyl-CoA <=> Acetoacetyl-CoA. (S)-3-Hydroxybutanoyl-CoA + NAD+ <=> Acetoacetyl-CoA + NADH + H+ (R01975, EC 1.1.1.35). Catalysed by 3-hydroxyacyl-CoA dehydrogenase / enoyl-CoA hydratase / 3-hydroxybutyryl-CoA epimerase: fadJ; 3-hydroxyacyl-CoA dehydrogenase / enoyl-CoA hydratase / 3-hydroxybutyryl-CoA epimerase / enoyl-CoA isomerase: fadB.
(28) Acetoacetyl-CoA <=> Acetyl-CoA. 2 Acetyl-CoA <=> CoA + Acetoacetyl-CoA (R00238, EC 2.3.1.16, 2.3.1.9). Catalysed by acetyl-CoA C-acetyltransferase: SSARUM_000510; acetyl-CoA acyltransferase: fadA, fadI.

Tetrahydrofolate biosynthesis, GTP => THF (module M00126, complete in this genome)
(1) GTP <=> Formamidopyrimidine nucleoside triphosphate. GTP + H2O <=> Formamidopyrimidine nucleoside triphosphate (R00428, EC 3.5.4.16). Catalysed by GTP cyclohydrolase IA: folE (SSARUM_001490); GTP cyclohydrolase IB: folE2 (SSARUM_002529).
(2) Formamidopyrimidine nucleoside triphosphate <=> 2,5-Diaminopyrimidine nucleoside triphosphate. Formamidopyrimidine nucleoside triphosphate + H2O <=> 2,5-Diaminopyrimidine nucleoside triphosphate + Formate (R05046, EC 3.5.4.16). Catalysed by GTP cyclohydrolase IA: folE; GTP cyclohydrolase IB: folE2.
(3) 2,5-Diaminopyrimidine nucleoside triphosphate <=> 2,5-Diamino-6-(5'-triphosphoryl-3',4'-trihydroxy-2'-oxopentyl)-amino-4-oxopyrimidine (R05048, EC 3.5.4.16). Catalysed by GTP cyclohydrolase IA: folE; GTP cyclohydrolase IB: folE2.
(4) 2,5-Diamino-6-(5'-triphosphoryl-3',4'-trihydroxy-2'-oxopentyl)-amino-4-oxopyrimidine <=> 7,8-Dihydroneopterin 3'-triphosphate. 7,8-Dihydroneopterin 3'-triphosphate + H2O <=> 2,5-Diamino-6-(5'-triphosphoryl-3',4'-trihydroxy-2'-oxopentyl)-amino-4-oxopyrimidine (R04639, EC 3.5.4.16). Catalysed by GTP cyclohydrolase IA: folE; GTP cyclohydrolase IB: folE2.
(5) 7,8-Dihydroneopterin 3'-triphosphate <=> Dihydroneopterin phosphate. 7,8-Dihydroneopterin 3'-triphosphate + H2O <=> Dihydroneopterin phosphate + Diphosphate (R04638, EC 3.6.1.67). Catalysed by dihydroneopterin triphosphate diphosphatase: nudB (SSARUM_002707).
(6) Dihydroneopterin phosphate <=> 7,8-Dihydroneopterin. Reaction R04621.
* Alternative to steps 5-6: 7,8-Dihydroneopterin 3'-triphosphate <=> 7,8-Dihydroneopterin. 7,8-Dihydroneopterin 3'-triphosphate + 3 H2O <=> 7,8-Dihydroneopterin + 3 Orthophosphate (R04620, EC 3.1.3.1). Catalysed by alkaline phosphatase: phoA (SSARUM_001464), SSARUM_004106.
(7) 7,8-Dihydroneopterin <=> 6-(Hydroxymethyl)-7,8-dihydropterin. 7,8-Dihydroneopterin <=> Glycolaldehyde + 6-(Hydroxymethyl)-7,8-dihydropterin (R03504, EC 4.1.2.25). Catalysed by 7,8-dihydroneopterin aldolase/epimerase/oxygenase: folB (SSARUM_004115).
(8) 6-(Hydroxymethyl)-7,8-dihydropterin <=> 6-Hydroxymethyl-7,8-dihydropterin diphosphate. ATP + 6-(Hydroxymethyl)-7,8-dihydropterin <=> AMP + 6-Hydroxymethyl-7,8-dihydropterin diphosphate (R03503, EC 2.7.6.3). Catalysed by 2-amino-4-hydroxy-6-hydroxymethyldihydropteridine diphosphokinase: folK (SSARUM_003987).
(9) From the product of step 7: 6-(Hydroxymethyl)-7,8-dihydropterin <=> Dihydropteroate. 6-(Hydroxymethyl)-7,8-dihydropterin + 4-Aminobenzoate <=> Dihydropteroate + H2O (R03066, EC 2.5.1.15). Catalysed by dihydropteroate synthase: folP (SSARUM_000379).
(10) From the product of step 8: 6-Hydroxymethyl-7,8-dihydropterin diphosphate <=> Dihydropteroate. 6-Hydroxymethyl-7,8-dihydropterin diphosphate + 4-Aminobenzoate <=> Diphosphate + Dihydropteroate (R03067, EC 2.5.1.15). Catalysed by dihydropteroate synthase: folP.
(11) Dihydropteroate <=> Dihydrofolate. ATP + Dihydropteroate + L-Glutamate <=> ADP + Orthophosphate + Dihydrofolate (R02237, EC 6.3.2.12, 6.3.2.17). Catalysed by dihydrofolate synthase / folylpolyglutamate synthase: folC (SSARUM_003313).
(12) Dihydrofolate <=> Tetrahydrofolate. Tetrahydrofolate + NAD+ <=> Dihydrofolate + NADH + H+ (R00936, EC 1.5.1.3). Catalysed by dihydrofolate reductase: folA (SSARUM_000648); dihydromonapterin reductase / dihydrofolate reductase: folM (SSARUM_002489). Alternatively: Tetrahydrofolate + NADP+ <=> Dihydrofolate + NADPH + H+ (R00939, EC 1.5.1.3). Catalysed by dihydrofolate reductase: folA; dihydromonapterin reductase / dihydrofolate reductase: folM.

Citrate cycle (TCA cycle, Krebs cycle) (module M00009, complete in this genome)
(1) Acetyl-CoA + Oxaloacetate <=> Citrate. Citrate + CoA <=> Acetyl-CoA + H2O + Oxaloacetate (R00351, EC 2.3.3.1, 2.3.3.5). Catalysed by citrate synthase: SSARUM_001169; 2-methylcitrate synthase: prpC (SSARUM_001396).
(2) Citrate <=> Isocitrate. Citrate <=> cis-Aconitate + H2O (R01325, EC 4.2.1.3). Catalysed by aconitate hydratase 2 / 2-methylisocitrate dehydratase: acnB (SSARUM_004005); aconitate hydratase A / 2-methylisocitrate dehydratase: acnA (SSARUM_002579). Then: Isocitrate <=> cis-Aconitate + H2O (R01900, EC 4.2.1.3). Catalysed by aconitate hydratase 2 / 2-methylisocitrate dehydratase: acnB; aconitate hydratase A / 2-methylisocitrate dehydratase: acnA. Alternatively: Citrate <=> Isocitrate (R01324, EC 4.2.1.3). Catalysed by aconitate hydratase 2 / 2-methylisocitrate dehydratase: acnB; aconitate hydratase A / 2-methylisocitrate dehydratase: acnA.
(3) Isocitrate <=> 2-Oxoglutarate. Isocitrate + NADP+ <=> Oxalosuccinate + NADPH + H+ (R01899, EC 1.1.1.42). Catalysed by isocitrate dehydrogenase: icd (SSARUM_001968). Then: Oxalosuccinate <=> 2-Oxoglutarate + CO2 (R00268, EC 1.1.1.42). Catalysed by isocitrate dehydrogenase: icd. Alternatively: Isocitrate + NADP+ <=> 2-Oxoglutarate + CO2 + NADPH + H+ (R00267, EC 1.1.1.42). Catalysed by isocitrate dehydrogenase: icd.
(4) 2-Oxoglutarate + Enzyme N6-(lipoyl)lysine => [Dihydrolipoyllysine-residue succinyltransferase] S-succinyldihydrolipoyllysine. 2-Oxoglutarate + Thiamin diphosphate <=> 3-Carboxy-1-hydroxypropyl-ThPP + CO2 (R00621, EC 1.2.4.2). Catalysed by 2-oxoglutarate dehydrogenase E1 component: sucA (SSARUM_001174). Then: 3-Carboxy-1-hydroxypropyl-ThPP + Enzyme N6-(lipoyl)lysine <=> [Dihydrolipoyllysine-residue succinyltransferase] S-succinyldihydrolipoyllysine + Thiamin diphosphate (R03316, EC 1.2.4.2). Catalysed by 2-oxoglutarate dehydrogenase E1 component: sucA. Alternatively: 2-Oxoglutarate + Enzyme N6-(lipoyl)lysine <=> [Dihydrolipoyllysine-residue succinyltransferase] S-succinyldihydrolipoyllysine + CO2 (R01700, EC 1.2.4.2). Catalysed by 2-oxoglutarate dehydrogenase E1 component: sucA.
(5) [Dihydrolipoyllysine-residue succinyltransferase] S-succinyldihydrolipoyllysine => Succinyl-CoA + Enzyme N6-(dihydrolipoyl)lysine. Succinyl-CoA + Enzyme N6-(dihydrolipoyl)lysine <=> CoA + [Dihydrolipoyllysine-residue succinyltransferase] S-succinyldihydrolipoyllysine (R02570, EC 2.3.1.61). Catalysed by 2-oxoglutarate dehydrogenase E2 component (dihydrolipoamide succinyltransferase): odhB (SSARUM_001175).
(6) Enzyme N6-(dihydrolipoyl)lysine <=> Enzyme N6-(lipoyl)lysine. Enzyme N6-(dihydrolipoyl)lysine + NAD+ <=> Enzyme N6-(lipoyl)lysine + NADH + H+ (R07618, EC 1.8.1.4). Catalysed by dihydrolipoyl dehydrogenase: lpdA (SSARUM_004006), SSARUM_004636.
(7) Succinyl-CoA <=> Succinate. ATP + Succinate + CoA <=> ADP + Orthophosphate + Succinyl-CoA (R00405, EC 6.2.1.5). Catalysed by succinyl-CoA synthetase alpha subunit: sucD (SSARUM_001177); succinyl-CoA synthetase beta subunit: sucC (SSARUM_001176).
(8) Succinate <=> Fumarate. Quinone + Succinate <=> Hydroquinone + Fumarate (R02164, EC 1.3.5.1). Catalysed by succinate dehydrogenase flavoprotein subunit: sdhA (SSARUM_001172); succinate dehydrogenase iron-sulfur subunit: SSARUM_001173; succinate dehydrogenase cytochrome b subunit: sdhC (SSARUM_001170); succinate dehydrogenase membrane anchor subunit: sdhD (SSARUM_001171); succinate dehydrogenase flavoprotein subunit: frdA (SSARUM_000309); succinate dehydrogenase iron-sulfur subunit: SSARUM_000308; succinate dehydrogenase subunit C: frdC (SSARUM_000307); succinate dehydrogenase subunit D: frdD (SSARUM_000306).
(9) Fumarate <=> (S)-Malate. (S)-Malate <=> Fumarate + H2O (R01082, EC 4.2.1.2). Catalysed by fumarate hydratase, class I: fumA (SSARUM_004017); fumarate hydratase, class II: fumC (SSARUM_002190).
(10) (S)-Malate <=> Oxaloacetate. (S)-Malate + NAD+ <=> Oxaloacetate + NADH + H+ (R00342, EC 1.1.1.37). Catalysed by malate dehydrogenase: mdh (SSARUM_000364). Alternatively: (S)-Malate + Quinone <=> Oxaloacetate + Hydroquinone (R00361, EC 1.1.5.4). Catalysed by malate dehydrogenase (quinone): SSARUM_001463.

De novo purine biosynthesis, PRPP + glutamine => IMP (module M00048, complete in this genome)
(1) 5-Phospho-alpha-D-ribose 1-diphosphate + L-Glutamine <=> 5-Phosphoribosylamine. 5-Phosphoribosylamine + Diphosphate + L-Glutamate <=> L-Glutamine + 5-Phospho-alpha-D-ribose 1-diphosphate + H2O (R01072, EC 2.4.2.14). Catalysed by amidophosphoribosyltransferase: purF (SSARUM_003310).
(2) 5-Phosphoribosylamine <=> 5'-Phosphoribosylglycinamide. ATP + 5-Phosphoribosylamine + Glycine <=> ADP + Orthophosphate + 5'-Phosphoribosylglycinamide (R04144, EC 6.3.4.13). Catalysed by phosphoribosylamine---glycine ligase: purD (SSARUM_000262).
(3) 5'-Phosphoribosylglycinamide <=> 5'-Phosphoribosyl-N-formylglycinamide. 10-Formyltetrahydrofolate + 5'-Phosphoribosylglycinamide <=> Tetrahydrofolate + 5'-Phosphoribosyl-N-formylglycinamide (R04325, EC 2.1.2.2). Catalysed by phosphoribosylglycinamide formyltransferase 1: purN (SSARUM_003509). Alternatively: Formate + ATP + 5'-Phosphoribosylglycinamide <=> ADP + Orthophosphate + 5'-Phosphoribosyl-N-formylglycinamide (R06974, EC 6.3.1.21). Catalysed by phosphoribosylglycinamide formyltransferase 2: purT (SSARUM_002735).
(4) 5'-Phosphoribosyl-N-formylglycinamide <=> 2-(Formamido)-N1-(5'-phosphoribosyl)acetamidine. ATP + 5'-Phosphoribosyl-N-formylglycinamide + L-Glutamine + H2O <=> ADP + Orthophosphate + 2-(Formamido)-N1-(5'-phosphoribosyl)acetamidine + L-Glutamate (R04463, EC 6.3.5.3). Catalysed by phosphoribosylformylglycinamidine synthase: purL (SSARUM_003637).
(5) 2-(Formamido)-N1-(5'-phosphoribosyl)acetamidine <=> Aminoimidazole ribotide. ATP + 2-(Formamido)-N1-(5'-phosphoribosyl)acetamidine <=> ADP + Orthophosphate + Aminoimidazole ribotide (R04208, EC 6.3.3.1). Catalysed by phosphoribosylformylglycinamidine cyclo-ligase: purM (SSARUM_003508).
(6) Aminoimidazole ribotide <=> 5-Carboxyamino-1-(5-phospho-D-ribosyl)imidazole. ATP + Aminoimidazole ribotide + HCO3- <=> ADP + Orthophosphate + 5-Carboxyamino-1-(5-phospho-D-ribosyl)imidazole (R07404, EC 6.3.4.18). Catalysed by 5-(carboxyamino)imidazole ribonucleotide synthase: purK (SSARUM_001071).
(7) 5-Carboxyamino-1-(5-phospho-D-ribosyl)imidazole <=> 1-(5-Phospho-D-ribosyl)-5-amino-4-imidazolecarboxylate (R07405, EC 5.4.99.18). Catalysed by 5-(carboxyamino)imidazole ribonucleotide mutase: purE (SSARUM_001072).
(8) 1-(5-Phospho-D-ribosyl)-5-amino-4-imidazolecarboxylate <=> 1-(5'-Phosphoribosyl)-5-amino-4-(N-succinocarboxamide)-imidazole. ATP + 1-(5-Phospho-D-ribosyl)-5-amino-4-imidazolecarboxylate + L-Aspartate <=> ADP + Orthophosphate + 1-(5'-Phosphoribosyl)-5-amino-4-(N-succinocarboxamide)-imidazole (R04591, EC 6.3.2.6). Catalysed by phosphoribosylaminoimidazole-succinocarboxamide synthase: SSARUM_003484.
(9) 1-(5'-Phosphoribosyl)-5-amino-4-(N-succinocarboxamide)-imidazole <=> 1-(5'-Phosphoribosyl)-5-amino-4-imidazolecarboxamide. 1-(5'-Phosphoribosyl)-5-amino-4-(N-succinocarboxamide)-imidazole <=> Fumarate + 1-(5'-Phosphoribosyl)-5-amino-4-imidazolecarboxamide (R04559, EC 4.3.2.2). Catalysed by adenylosuccinate lyase: purB (SSARUM_001961).
(10) 1-(5'-Phosphoribosyl)-5-amino-4-imidazolecarboxamide <=> 1-(5'-Phosphoribosyl)-5-formamido-4-imidazolecarboxamide. 10-Formyltetrahydrofolate + 1-(5'-Phosphoribosyl)-5-amino-4-imidazolecarboxamide <=> Tetrahydrofolate + 1-(5'-Phosphoribosyl)-5-formamido-4-imidazolecarboxamide (R04560, EC 2.1.2.3). Catalysed by phosphoribosylaminoimidazolecarboxamide formyltransferase / IMP cyclohydrolase: purH (SSARUM_000263).
(11) 1-(5'-Phosphoribosyl)-5-formamido-4-imidazolecarboxamide <=> IMP. IMP + H2O <=> 1-(5'-Phosphoribosyl)-5-formamido-4-imidazolecarboxamide (R01127, EC 3.5.4.10). Catalysed by phosphoribosylaminoimidazolecarboxamide formyltransferase / IMP cyclohydrolase: purH.

Pentose phosphate pathway (Pentose phosphate cycle) (module M00004, complete in this genome)
(1) beta-D-Glucose 6-phosphate <=> D-Glucono-1,5-lactone 6-phosphate. beta-D-Glucose 6-phosphate + NADP+ <=> D-Glucono-1,5-lactone 6-phosphate + NADPH + H+ (R02736, EC 1.1.1.363, 1.1.1.49). Catalysed by glucose-6-phosphate 1-dehydrogenase: zwf (SSARUM_002694). Alternatively: beta-D-Glucose 6-phosphate + NAD+ <=> D-Glucono-1,5-lactone 6-phosphate + NADH + H+ (R10907, EC 1.1.1.363). Catalysed by glucose-6-phosphate 1-dehydrogenase: zwf.
(2) D-Glucono-1,5-lactone 6-phosphate <=> 6-Phospho-D-gluconate. D-Glucono-1,5-lactone 6-phosphate + H2O <=> 6-Phospho-D-gluconate (R02035, EC 3.1.1.31). Catalysed by 6-phosphogluconolactonase: pgl (SSARUM_001224), SSARUM_003368, SSARUM_004239.
(3) 6-Phospho-D-gluconate <=> D-Ribulose 5-phosphate. 6-Phospho-D-gluconate + NADP+ <=> D-Ribulose 5-phosphate + CO2 + NADPH + H+ (R01528, EC 1.1.1.44). Catalysed by 6-phosphogluconate dehydrogenase: gndA (SSARUM_001545). Alternatively: 6-Phospho-D-gluconate + NAD+ <=> D-Ribulose 5-phosphate + CO2 + NADH + H+ (R10221, EC 1.1.1.343). Catalysed by 6-phosphogluconate dehydrogenase: gndA.
(4) D-Ribulose 5-phosphate <=> D-Xylulose 5-phosphate (R01529, EC 5.1.3.1). Catalysed by ribulose-phosphate 3-epimerase: rpe (SSARUM_004462).
(5) From the product of step 3: D-Ribulose 5-phosphate <=> D-Ribose 5-phosphate. D-Ribose 5-phosphate <=> D-Ribulose 5-phosphate (R01056, EC 5.3.1.6). Catalysed by ribose 5-phosphate isomerase A: rpiA (SSARUM_003923).
(6) D-Ribose 5-phosphate + D-Xylulose 5-phosphate <=> Sedoheptulose 7-phosphate + D-Glyceraldehyde 3-phosphate. Sedoheptulose 7-phosphate + D-Glyceraldehyde 3-phosphate <=> D-Ribose 5-phosphate + D-Xylulose 5-phosphate (R01641, EC 2.2.1.1). Catalysed by transketolase: SSARUM_002574, SSARUM_002575, SSARUM_003294, SSARUM_003295, tkt (SSARUM_003468), tkt (SSARUM_003954).
(7) Sedoheptulose 7-phosphate + D-Glyceraldehyde 3-phosphate <=> D-Erythrose 4-phosphate + D-Fructose 6-phosphate (R08575, EC 2.2.1.2). Catalysed by transaldolase: tal (SSARUM_000622), tal (SSARUM_003467).
